A KEGG organism pathway
Organism: Haloferax denitrificans MBLA0123
Derived from the reference map by orthology, which does not show that the pathway is active here.
Only part of this genome's gene assignments is listed here.

Reaction sequence 1 (genes listed for only part of it):
1. beta-D-Glucose 6-phosphate <=> D-Glucono-1,5-lactone 6-phosphate. Reaction R02736 or R10907.
2. D-Glucono-1,5-lactone 6-phosphate <=> 6-Phospho-D-gluconate. Reaction R02035.
3. 6-Phospho-D-gluconate <=> D-Ribulose 5-phosphate. 6-Phospho-D-gluconate + NADP+ <=> D-Ribulose 5-phosphate + CO2 + NADPH + H+ (R01528, EC 1.1.1.44). Catalysed by 6-phosphogluconate dehydrogenase: gnd (ACOZ39_13480). Alternatively: 6-Phospho-D-gluconate + NAD+ <=> D-Ribulose 5-phosphate + CO2 + NADH + H+ (R10221, EC 1.1.1.343). Catalysed by 6-phosphogluconate dehydrogenase: gnd.

Further reactions:
* Phosphoenolpyruvate <=> Oxaloacetate. Orthophosphate + Oxaloacetate <=> H2O + Phosphoenolpyruvate + CO2 (R00345, EC 4.1.1.31). Catalysed by phosphoenolpyruvate carboxylase: ppc (ACOZ39_09345).
* Succinate <=> Succinyl-CoA. ATP + Succinate + CoA <=> ADP + Orthophosphate + Succinyl-CoA (R00405, EC 6.2.1.5). Catalysed by succinyl-CoA synthetase alpha subunit: sucD (ACOZ39_10185); succinyl-CoA synthetase beta subunit: sucC (ACOZ39_10180).
* 2-Oxoglutarate <=> L-Glutamate. L-Glutamate + NADP+ + H2O <=> 2-Oxoglutarate + Ammonia + NADPH + H+ (R00248, EC 1.4.1.3). Catalysed by glutamate dehydrogenase (NAD(P)+): gdhB (ACOZ39_16460).
* 6-(Hydroxymethyl)-7,8-dihydropterin <=> Dihydropteroate. 6-(Hydroxymethyl)-7,8-dihydropterin + 4-Aminobenzoate <=> Dihydropteroate + H2O (R03066, EC 2.5.1.15). Catalysed by dihydropteroate synthase: folP (ACOZ39_07970).
* 6-Hydroxymethyl-7,8-dihydropterin diphosphate <=> Dihydropteroate. 6-Hydroxymethyl-7,8-dihydropterin diphosphate + 4-Aminobenzoate <=> Diphosphate + Dihydropteroate (R03067, EC 2.5.1.15). Catalysed by dihydropteroate synthase: folP.
* 5'-Phosphoribosyl-N-formylglycinamide <=> 2-(Formamido)-N1-(5'-phosphoribosyl)acetamidine. ATP + 5'-Phosphoribosyl-N-formylglycinamide + L-Glutamine + H2O <=> ADP + Orthophosphate + 2-(Formamido)-N1-(5'-phosphoribosyl)acetamidine + L-Glutamate (R04463, EC 6.3.5.3). Catalysed by phosphoribosylformylglycinamidine synthase subunit PurL: purL (ACOZ39_04310).
* 2-(Formamido)-N1-(5'-phosphoribosyl)acetamidine <=> Aminoimidazole ribotide. ATP + 2-(Formamido)-N1-(5'-phosphoribosyl)acetamidine <=> ADP + Orthophosphate + Aminoimidazole ribotide (R04208, EC 6.3.3.1). Catalysed by phosphoribosylformylglycinamidine cyclo-ligase: purM (ACOZ39_06920).
* (S)-3-Hydroxy-3-methylglutaryl-CoA <=> (R)-Mevalonate. (R)-Mevalonate + CoA + 2 NADP+ <=> (S)-3-Hydroxy-3-methylglutaryl-CoA + 2 NADPH + 2 H+ (R02082, EC 1.1.1.34). Catalysed by hydroxymethylglutaryl-CoA reductase (NADPH): hmgA (ACOZ39_09540).
* (R)-Mevalonate <=> (R)-5-Phosphomevalonate. ATP + (R)-Mevalonate <=> ADP + (R)-5-Phosphomevalonate (R02245, EC 2.7.1.36). Catalysed by mevalonate kinase: mvk (ACOZ39_08615).
* Pyruvate <=> (S)-2-Acetolactate. (S)-2-Acetolactate + CO2 <=> 2 Pyruvate (R00226, EC 2.2.1.6). Catalysed by acetolactate synthase I/III small subunit: ilvN (ACOZ39_06660).
* 2-Oxobutanoate <=> (S)-2-Aceto-2-hydroxybutanoate. Pyruvate + 2-Oxobutanoate <=> (S)-2-Aceto-2-hydroxybutanoate + CO2 (R08648, EC 2.2.1.6). Catalysed by acetolactate synthase I/III small subunit: ilvN.
* Phosphoenolpyruvate <=> Pyruvate. ATP + Pyruvate <=> ADP + Phosphoenolpyruvate (R00200, EC 2.7.1.40). Catalysed by pyruvate kinase: pyk (ACOZ39_03025).
* 3-(Imidazol-4-yl)-2-oxopropyl phosphate <=> L-Histidinol phosphate. L-Histidinol phosphate + 2-Oxoglutarate <=> 3-(Imidazol-4-yl)-2-oxopropyl phosphate + L-Glutamate (R03243, EC 2.6.1.9). Catalysed by histidinol-phosphate aminotransferase: hisC (ACOZ39_05560).
* L-Glutamyl-tRNA(Glu) <=> (S)-4-Amino-5-oxopentanoate. L-Glutamyl-tRNA(Glu) + NADPH + H+ <=> (S)-4-Amino-5-oxopentanoate + tRNA(Glu) + NADP+ (R04109, EC 1.2.1.70). Catalysed by glutamyl-tRNA reductase: hemA (ACOZ39_10950).
* Porphobilinogen <=> Hydroxymethylbilane. 4 Porphobilinogen + H2O <=> Hydroxymethylbilane + 4 Ammonia (R00084, EC 2.5.1.61). Catalysed by hydroxymethylbilane synthase: hemC (ACOZ39_14560).
* Glycine <=> Ammonia. Glycine + Tetrahydrofolate + NAD+ <=> 5,10-Methylenetetrahydrofolate + Ammonia + CO2 + NADH + H+ (R01221, EC 1.4.1.27). Catalysed by dihydrolipoyl dehydrogenase: lpdA (ACOZ39_13820).
* Thiamin monophosphate <=> Thiamin diphosphate. ATP + Thiamin monophosphate <=> ADP + Thiamin diphosphate (R00617, EC 2.7.4.16). Catalysed by thiamine-monophosphate kinase: thiL (ACOZ39_13135).
* (2S,4S)-4-Hydroxy-2,3,4,5-tetrahydrodipicolinate <=> 2,3,4,5-Tetrahydrodipicolinate. 2,3,4,5-Tetrahydrodipicolinate + NAD+ + H2O <=> (2S,4S)-4-Hydroxy-2,3,4,5-tetrahydrodipicolinate + NADH + H+ (R04198, EC 1.17.1.8). Catalysed by 4-hydroxy-tetrahydrodipicolinate reductase: dapB (ACOZ39_04575).
* (2S,4S)-4-Hydroxy-2,3,4,5-tetrahydrodipicolinate <=> 2,3,4,5-Tetrahydrodipicolinate. 2,3,4,5-Tetrahydrodipicolinate + NADP+ + H2O <=> (2S,4S)-4-Hydroxy-2,3,4,5-tetrahydrodipicolinate + NADPH + H+ (R04199, EC 1.17.1.8). Catalysed by 4-hydroxy-tetrahydrodipicolinate reductase: dapB.
* LL-2,6-Diaminoheptanedioate <=> meso-2,6-Diaminoheptanedioate (R02735, EC 5.1.1.7). Catalysed by diaminopimelate epimerase: dapF (ACOZ39_04560).
* UDP-glucose <=> UDP-glucuronate. UDP-glucose + H2O + 2 NAD+ <=> UDP-glucuronate + 2 NADH + 2 H+ (R00286, EC 1.1.1.22). Catalysed by UDPglucose 6-dehydrogenase: aglM (ACOZ39_06780).
* Enzyme N6-(dihydrolipoyl)lysine <=> Enzyme N6-(lipoyl)lysine. Enzyme N6-(dihydrolipoyl)lysine + NAD+ <=> Enzyme N6-(lipoyl)lysine + NADH + H+ (R07618, EC 1.8.1.4). Catalysed by dihydrolipoyl dehydrogenase: lpdA.
* 7-Carboxy-7-carbaguanine <=> 7-Cyano-7-carbaguanine. 2 ATP + Ammonia + 7-Carboxy-7-carbaguanine <=> 2 AMP + 2 Diphosphate + 7-Cyano-7-carbaguanine (R09978, EC 6.3.4.20). Catalysed by 7-cyano-7-deazaguanine synthase: queC (ACOZ39_07755).
* IMP <=> Inosine. IMP + H2O <=> Inosine + Orthophosphate (R01126, EC 3.1.3.5). Catalysed by 5'/3'-nucleotidase: surE (ACOZ39_05670), surE (ACOZ39_17465).
* AMP <=> Adenosine. AMP + H2O <=> Adenosine + Orthophosphate (R00183, EC 3.1.3.5). Catalysed by 5'/3'-nucleotidase: surE.
* Orotate + 5-Phospho-alpha-D-ribose 1-diphosphate <=> Orotidine 5'-phosphate. Orotidine 5'-phosphate + Diphosphate <=> Orotate + 5-Phospho-alpha-D-ribose 1-diphosphate (R01870, EC 2.4.2.10). Catalysed by orotate phosphoribosyltransferase: pyrE (ACOZ39_00715).
* Urocanate <=> 4-Imidazolone-5-propanoate. 4-Imidazolone-5-propanoate <=> Urocanate + H2O (R02914, EC 4.2.1.49). Catalysed by urocanate hydratase: hutU (ACOZ39_17075).
* (2S)-Lactyl-2-diphospho-5'-guanosine + 7,8-Didemethyl-8-hydroxy-5-deazariboflavin <=> Coenzyme F420-0. 7,8-Didemethyl-8-hydroxy-5-deazariboflavin + (2S)-Lactyl-2-diphospho-5'-guanosine <=> Coenzyme F420-0 + GMP (R09398, EC 2.7.8.28). Catalysed by LPPG:FO 2-phospho-L-lactate transferase: cofD (ACOZ39_10110).
* L-Threonine <=> 2-Oxobutanoate. L-Threonine <=> 2-Oxobutanoate + Ammonia (R00996, EC 4.3.1.19). Catalysed by threonine dehydratase: ilvA (ACOZ39_01290), ilvA (ACOZ39_16440), ilvA (ACOZ39_16895).
* dTMP <=> dTDP. ATP + dTMP <=> ADP + dTDP (R02094, EC 2.7.4.9). Catalysed by dTMP kinase: tmk (ACOZ39_11270).
* L-Tyrosine <=> Tyramine. L-Tyrosine <=> Tyramine + CO2 (R00736, EC 4.1.1.25). Catalysed by tyrosine decarboxylase / aspartate 1-decarboxylase: mfnA (ACOZ39_03050).
* L-Tyrosine <=> 3-(4-Hydroxyphenyl)pyruvate. L-Tyrosine + 2-Oxoglutarate <=> 3-(4-Hydroxyphenyl)pyruvate + L-Glutamate (R00734, EC 2.6.1.9). Catalysed by histidinol-phosphate aminotransferase: hisC.
* L-Aspartate <=> beta-Alanine. L-Aspartate <=> beta-Alanine + CO2 (R00489, EC 4.1.1.11). Catalysed by tyrosine decarboxylase / aspartate 1-decarboxylase: mfnA.
* GTP <=> (8S)-3',8-Cyclo-7,8-dihydroguanosine 5'-triphosphate. GTP + S-Adenosyl-L-methionine + Reduced acceptor <=> (8S)-3',8-Cyclo-7,8-dihydroguanosine 5'-triphosphate + 5'-Deoxyadenosine + L-Methionine + Acceptor (R09394, EC 4.1.99.22). Catalysed by GTP 3',8-cyclase: moaA (ACOZ39_08485).
* Sarcosine <=> Glycine. Sarcosine + H2O + Oxygen <=> Glycine + Formaldehyde + Hydrogen peroxide (R00610, EC 1.5.3.1). Catalysed by sarcosine oxidase: solA (ACOZ39_16925).
* L-Serine <=> Pyruvate. L-Serine <=> Pyruvate + Ammonia (R00220, EC 4.3.1.19). Catalysed by threonine dehydratase: ilvA.
* Agmatine <=> Putrescine. Agmatine + H2O <=> Putrescine + Urea (R01157, EC 3.5.3.11). Catalysed by agmatinase: speB (ACOZ39_11010).
* Dihydrolipoylprotein <=> Lipoylprotein. Dihydrolipoylprotein + NAD+ <=> Lipoylprotein + NADH + H+ (R03815, EC 1.8.1.4). Catalysed by dihydrolipoyl dehydrogenase: lpdA.
* GMP <=> Guanosine. GMP + H2O <=> Guanosine + Orthophosphate (R01227, EC 3.1.3.5). Catalysed by 5'/3'-nucleotidase: surE.
* O-Phospho-L-serine <=> L-Serine. O-Phospho-L-serine + H2O <=> L-Serine + Orthophosphate (R00582, EC 3.1.3.3). Catalysed by phosphoserine phosphatase: serB (ACOZ39_13830).
* Phenylpyruvate <=> L-Phenylalanine. L-Phenylalanine + 2-Oxoglutarate <=> Phenylpyruvate + L-Glutamate (R00694, EC 2.6.1.9). Catalysed by histidinol-phosphate aminotransferase: hisC.
* Starch <=> D-Glucose 1-phosphate. Starch + Orthophosphate <=> Amylose + D-Glucose 1-phosphate (R02111, EC 2.4.1.1). Catalysed by 4-alpha-glucanotransferase: malQ (ACOZ39_07580).
* Ubiquinone + NADH + H+ => Ubiquinol + NAD+. Ubiquinone + NADH + H+ + 4 H+ <=> Ubiquinol + NAD+ + 4 H+ (R11945, EC 7.1.1.2). Catalysed by NADH-quinone oxidoreductase subunit L: nuoL (ACOZ39_03990).
* D-Ribose 5-phosphate + D-Glyceraldehyde 3-phosphate + L-Glutamine <=> Pyridoxal phosphate. D-Ribose 5-phosphate + D-Glyceraldehyde 3-phosphate + L-Glutamine <=> Pyridoxal phosphate + L-Glutamate + 3 H2O + Orthophosphate (R10089, EC 4.3.3.6). Catalysed by pyridoxal 5'-phosphate synthase pdxS subunit: pdxS (ACOZ39_10830).
* 2-Oxoadipate <=> Glutaryl-CoA. 2-Oxoadipate + CoA + NAD+ <=> Glutaryl-CoA + CO2 + NADH + H+ (R01933, EC 1.2.1.-). Catalysed by dihydrolipoyl dehydrogenase: lpdA.
* 2-Oxoglutarate <=> L-Glutamate. L-Glutamate + NAD+ + H2O <=> 2-Oxoglutarate + Ammonia + NADH + H+ (R00243, EC 1.4.1.3). Catalysed by glutamate dehydrogenase (NAD(P)+): gdhB.
* Pyruvate <=> Acetyl-CoA. Pyruvate + CoA + NAD+ <=> Acetyl-CoA + CO2 + NADH + H+ (R00209, EC 1.2.1.104). Catalysed by dihydrolipoyl dehydrogenase: lpdA.
* Phosphoenolpyruvate <=> Pyruvate. Nucleoside triphosphate + Pyruvate <=> NDP + Phosphoenolpyruvate (R02320, EC 2.7.1.40). Catalysed by pyruvate kinase: pyk.
* Enolpyruvoyl-2-diphospho-5'-guanosine <=> Dehydro coenzyme F420-0. Enolpyruvoyl-2-diphospho-5'-guanosine + 7,8-Didemethyl-8-hydroxy-5-deazariboflavin <=> GMP + Dehydro coenzyme F420-0 (R12648, EC 2.7.8.28). Catalysed by LPPG:FO 2-phospho-L-lactate transferase: cofD.
* 2-Oxoglutarate <=> Succinyl-CoA. 2-Oxoglutarate + CoA + NAD+ <=> Succinyl-CoA + CO2 + NADH + H+ (R08549, EC 1.2.1.105). Catalysed by dihydrolipoyl dehydrogenase: lpdA.
* 2,5-Dihydroxybenzoate <=> Maleylpyruvate. 2,5-Dihydroxybenzoate + Oxygen <=> Maleylpyruvate (R02656, EC 1.13.11.4). Catalysed by gentisate 1,2-dioxygenase: gdoA (ACOZ39_16030), gdoA (ACOZ39_18340).
* L-Phenylalanine <=> 2-Phenylacetamide. L-Phenylalanine + Oxygen <=> 2-Phenylacetamide + CO2 (R00698, EC 1.11.1.21). Catalysed by catalase-peroxidase: katG (ACOZ39_13520).
* 4-Coumaryl alcohol <=> p-Hydroxyphenyl lignin (R04007, EC 1.11.1.21). Catalysed by catalase-peroxidase: katG.
* Coniferyl alcohol <=> Guaiacyl lignin (R02596, EC 1.11.1.21). Catalysed by catalase-peroxidase: katG.
* Sinapyl alcohol <=> Syringyl lignin (R03919, EC 1.11.1.21). Catalysed by catalase-peroxidase: katG.
* Itaconate <=> Itaconyl-CoA. ATP + Itaconate + CoA <=> ADP + Orthophosphate + Itaconyl-CoA (R02404, EC 6.2.1.5). Catalysed by succinyl-CoA synthetase alpha subunit: sucD; succinyl-CoA synthetase beta subunit: sucC.
* GDP <=> GTP. GTP + Pyruvate <=> GDP + Phosphoenolpyruvate (R00430, EC 2.7.1.40). Catalysed by pyruvate kinase: pyk.
* Xanthosine 5'-phosphate <=> Xanthosine. Xanthosine 5'-phosphate + H2O <=> Xanthosine + Orthophosphate (R02719, EC 3.1.3.5). Catalysed by 5'/3'-nucleotidase: surE.
* Deoxyguanosine <=> dGMP. dGMP + H2O <=> Deoxyguanosine + Orthophosphate (R01968, EC 3.1.3.5). Catalysed by 5'/3'-nucleotidase: surE.
* GTP <=> 7,8-Dihydroneopterin 2',3'-cyclic phosphate. GTP + H2O <=> 7,8-Dihydroneopterin 2',3'-cyclic phosphate + Formate + Diphosphate (R10348, EC 3.5.4.39). Catalysed by GTP cyclohydrolase IV: mptA (ACOZ39_10770).
* AMP <=> Adenine. AMP + Diphosphate <=> Adenine + 5-Phospho-alpha-D-ribose 1-diphosphate (R00190, EC 2.4.2.7). Catalysed by adenine phosphoribosyltransferase: hpt (ACOZ39_04435), hpt (ACOZ39_11055).
* dATP <=> dADP. dATP + Pyruvate <=> dADP + Phosphoenolpyruvate (R01138, EC 2.7.1.40). Catalysed by pyruvate kinase: pyk.
* dAMP <=> Deoxyadenosine. dAMP + H2O <=> Deoxyadenosine + Orthophosphate (R02088, EC 3.1.3.5). Catalysed by 5'/3'-nucleotidase: surE.
* 1-(5'-Phosphoribosyl)-5-amino-4-imidazolecarboxamide <=> 5-Amino-4-imidazolecarboxyamide. 1-(5'-Phosphoribosyl)-5-amino-4-imidazolecarboxamide + Diphosphate <=> 5-Amino-4-imidazolecarboxyamide + 5-Phospho-alpha-D-ribose 1-diphosphate (R04378, EC 2.4.2.7). Catalysed by adenine phosphoribosyltransferase: hpt.
* D-Fructose 1-phosphate <=> D-Fructose 1,6-bisphosphate. ATP + D-Fructose 1-phosphate <=> ADP + D-Fructose 1,6-bisphosphate (R13203, EC 2.7.1.56). Catalysed by 1-phosphofructokinase: pfkB (ACOZ39_06625).
* CMP <=> Cytidine. CMP + H2O <=> Cytidine + Orthophosphate (R00511, EC 3.1.3.5). Catalysed by 5'/3'-nucleotidase: surE.
* Cytidine <=> Uridine. Cytidine + H2O <=> Uridine + Ammonia (R01878, EC 3.5.4.5). Catalysed by cytidine deaminase: cdd (ACOZ39_07045).
* CMP <=> Cytidine. ATP + Cytidine <=> ADP + CMP (R00513, EC 2.7.1.48). Catalysed by uridine kinase: udk (ACOZ39_08445).
* CMP <=> Cytidine. UTP + Cytidine <=> UDP + CMP (R00516). Catalysed by uridine kinase: udk.
* CMP <=> Cytidine. GTP + Cytidine <=> GDP + CMP (R00517, EC 2.7.1.48). Catalysed by uridine kinase: udk.
* CMP <=> Cytidine. dATP + Cytidine <=> dADP + CMP (R01548). Catalysed by uridine kinase: udk.
* CMP <=> Cytidine. dGTP + Cytidine <=> dGDP + CMP (R02091). Catalysed by uridine kinase: udk.
* CMP <=> Cytidine. dCTP + Cytidine <=> dCDP + CMP (R02371). Catalysed by uridine kinase: udk.
* CMP <=> Cytidine. dUTP + Cytidine <=> dUDP + CMP (R02372). Catalysed by uridine kinase: udk.
* dCTP <=> dUTP. dCTP + H2O <=> dUTP + Ammonia (R02325, EC 3.5.4.13). Catalysed by dCTP deaminase: dcd (ACOZ39_02285).
* dUDP <=> dUMP. ATP + dUMP <=> ADP + dUDP (R02098, EC 2.7.4.9). Catalysed by dTMP kinase: tmk.
* UMP <=> Uridine. UMP + H2O <=> Uridine + Orthophosphate (R00963, EC 3.1.3.5). Catalysed by 5'/3'-nucleotidase: surE.
* UMP <=> Uridine. UTP + Uridine <=> UDP + UMP (R00967). Catalysed by uridine kinase: udk.
* UMP <=> Uridine. GTP + Uridine <=> GDP + UMP (R00968, EC 2.7.1.48). Catalysed by uridine kinase: udk.
* UMP <=> Uridine. ITP + Uridine <=> IDP + UMP (R00970). Catalysed by uridine kinase: udk.
* UMP <=> Uridine. dGTP + Uridine <=> dGDP + UMP (R01880). Catalysed by uridine kinase: udk.
* UMP <=> Uridine. dTTP + Uridine <=> dTDP + UMP (R02097). Catalysed by uridine kinase: udk.
* UMP <=> Uridine. dCTP + Uridine <=> dCDP + UMP (R02327). Catalysed by uridine kinase: udk.
* UMP <=> Uridine. dUTP + Uridine <=> dUDP + UMP (R02332). Catalysed by uridine kinase: udk.
* 3-Hydroxyanthranilate <=> Cinnavalininate. 2 3-Hydroxyanthranilate + 4 Oxygen <=> Cinnavalininate + 2 Superoxide + 2 Hydrogen peroxide + 2 H+ (R02670, EC 1.11.1.21). Catalysed by catalase-peroxidase: katG.
* Nicotinate D-ribonucleotide <=> Nicotinate D-ribonucleoside. Nicotinate D-ribonucleotide + H2O <=> Nicotinate D-ribonucleoside + Orthophosphate (R03346, EC 3.1.3.5). Catalysed by 5'/3'-nucleotidase: surE.
* dGDP <=> dGTP. dGTP + Pyruvate <=> dGDP + Phosphoenolpyruvate (R01858, EC 2.7.1.40). Catalysed by pyruvate kinase: pyk.
* Thiamine <=> 5-(2-Hydroxyethyl)-4-methylthiazole + 4-Amino-5-hydroxymethyl-2-methylpyrimidine. Thiamine + H2O <=> 4-Amino-5-hydroxymethyl-2-methylpyrimidine + 5-(2-Hydroxyethyl)-4-methylthiazole + H+ (R02133, EC 3.5.99.2). Catalysed by thiaminase (transcriptional activator TenA): tenA (ACOZ39_16865).
* 4-Amino-5-aminomethyl-2-methylpyrimidine <=> 4-Amino-5-hydroxymethyl-2-methylpyrimidine. 4-Amino-5-aminomethyl-2-methylpyrimidine + H2O <=> 4-Amino-5-hydroxymethyl-2-methylpyrimidine + Ammonia (R09993, EC 3.5.99.2). Catalysed by thiaminase (transcriptional activator TenA): tenA.
* Thymidine <=> dTMP. dTMP + H2O <=> Thymidine + Orthophosphate (R01569, EC 3.1.3.5). Catalysed by 5'/3'-nucleotidase: surE.
* Maltose <=> D-Glucose. Amylose + n D-Glucose <=> n Maltose (R05196, EC 2.4.1.25). Catalysed by 4-alpha-glucanotransferase: malQ.
* Reduced FMN <=> Dimethylbenzimidazole. Reduced FMN + Oxygen <=> Dimethylbenzimidazole + D-Erythrose 4-phosphate + H2O (R09083, EC 1.13.11.79). Catalysed by 5,6-dimethylbenzimidazole synthase: bluB (ACOZ39_02185).
* Deoxycytidine <=> dCMP. dCMP + H2O <=> Deoxycytidine + Orthophosphate (R01664, EC 3.1.3.5). Catalysed by 5'/3'-nucleotidase: surE.
* Nicotinamide-beta-riboside <=> Nicotinamide D-ribonucleotide. Nicotinamide D-ribonucleotide + H2O <=> Nicotinamide-beta-riboside + Orthophosphate (R02323, EC 3.1.3.5). Catalysed by 5'/3'-nucleotidase: surE.
* Deoxycytidine <=> Deoxyuridine. Deoxycytidine + H2O <=> Deoxyuridine + Ammonia (R02485, EC 3.5.4.5). Catalysed by cytidine deaminase: cdd.
* Deoxyuridine <=> dUMP. dUMP + H2O <=> Deoxyuridine + Orthophosphate (R02102, EC 3.1.3.5). Catalysed by 5'/3'-nucleotidase: surE.
* 3'-AMP <=> Adenosine. 3'-AMP + H2O <=> Adenosine + Orthophosphate (R01562, EC 3.1.3.6). Catalysed by 5'/3'-nucleotidase: surE.
* 3'-UMP <=> Uridine. 3'-UMP + H2O <=> Uridine + Orthophosphate (R01877, EC 3.1.3.6). Catalysed by 5'/3'-nucleotidase: surE.
* Glutaminyl-tRNA <=> L-Glutamyl-tRNA(Gln). Glutaminyl-tRNA + L-Glutamate + Orthophosphate + ADP <=> L-Glutamyl-tRNA(Gln) + L-Glutamine + ATP + H2O (R03905, EC 6.3.5.7). Catalysed by aspartyl-tRNA(Asn)/glutamyl-tRNA(Gln) amidotransferase subunit B: gatB (ACOZ39_02410); glutamyl-tRNA(Gln) amidotransferase subunit E: gatE (ACOZ39_08000).
* 3'-CMP <=> Cytidine. 3'-CMP + H2O <=> Cytidine + Orthophosphate (R02370, EC 3.1.3.6). Catalysed by 5'/3'-nucleotidase: surE.
* Guanosine 3'-phosphate <=> Guanosine. Guanosine 3'-phosphate + H2O <=> Guanosine + Orthophosphate (R02148, EC 3.1.3.6). Catalysed by 5'/3'-nucleotidase: surE.

This pathway is Metabolic pathways - Haloferax denitrificans MBLA0123.
KEGG pathway hdr01100
Class: Pathway map

Modules complete in this genome:
* De novo purine biosynthesis, PRPP + glutamine => IMP (M00048)
* Isoleucine biosynthesis, threonine => 2-oxobutanoate => isoleucine (M00570)
* C5 isoprenoid biosynthesis, mevalonate pathway, archaea (M00849)
* Thiamine biosynthesis, archaea, AIR (+ NAD+) => TMP/TPP (M00896)
